Transport, extracellular in Carnobacterium maltaricum LMA28
Subsystem of AGORA2 Carnobacterium maltaricum LMA28, a genome-scale metabolic model of Carnobacterium maltaricum LMA28, version 2.01. It holds 133 reactions and 180 genes.
Reactions are grouped by the subsystem they have in other AGORA2 strains.

- 5-Fluorouracil [extracellular] <-> 5-Fluorouracil [cytoplasm]. 5-Fluorouracil transport via Faciliated Diffusion, no gene assigned.
- Acetaldehyde [extracellular] <-> Acetaldehyde [cytoplasm]. Acetaldehyde Reversible Transport, no gene assigned.
- N-acetyl-D-glucosamine [extracellular] + Phosphoenolpyruvate [cytoplasm] -> N-acetyl-D-glucosamine 6-phosphate(2-) [cytoplasm] + Pyruvate [cytoplasm]. N-Acetyl-D-glucosamine transport via PEP:Pyr PTS (EC 2.7.1.69), encoded by (BN424_RS03340 or BN424_RS04950) and (BN424_RS04950 or BN424_RS03340) and unknown gene and BN424_RS11375.
- Acetate [extracellular] <-> Acetate [cytoplasm]. acetate transporter, no gene assigned.
- 2-Oxoglutarate [extracellular] + proton [extracellular] <-> 2-Oxoglutarate [cytoplasm] + proton [cytoplasm]. 2-oxoglutarate reversible transport via symport, encoded by BN424_RS14720.
- L-alanyl-L-aspartate [extracellular] + ATP [cytoplasm] + Water [cytoplasm] -> ADP [cytoplasm] + L-alanyl-L-aspartate [cytoplasm] + proton [cytoplasm] + hydrogenphosphate [cytoplasm]. L-alanyl-L-aspartate transport via ABC system, encoded by BN424_RS11230 or BN424_RS13990 or BN424_RS11240 or BN424_RS11235 or BN424_RS05410 or BN424_RS05860 or BN424_RS04320 or BN424_RS01190 or BN424_RS05415 or BN424_RS09095 or BN424_RS02090.
- L-alanyl-L-glutamine [extracellular] + ATP [cytoplasm] + Water [cytoplasm] -> ADP [cytoplasm] + L-alanyl-L-glutamine [cytoplasm] + proton [cytoplasm] + hydrogenphosphate [cytoplasm]. L-alanyl-L-glutamine transport via ABC system, encoded by BN424_RS11230 or BN424_RS11240 or BN424_RS13990 or BN424_RS11235 or BN424_RS02090 or BN424_RS09095 or BN424_RS05415 or BN424_RS04320 or BN424_RS05860 or BN424_RS05410 or BN424_RS01190.
- L-alanyl-L-glutamate [extracellular] + ATP [cytoplasm] + Water [cytoplasm] -> ADP [cytoplasm] + L-alanyl-L-glutamate [cytoplasm] + proton [cytoplasm] + hydrogenphosphate [cytoplasm]. L-alanyl-L-glutamate transport via ABC system, encoded by BN424_RS11230 or BN424_RS11240 or BN424_RS13990 or BN424_RS11235 or BN424_RS09095 or BN424_RS05415 or BN424_RS02090 or BN424_RS05860 or BN424_RS05410 or BN424_RS01190 or BN424_RS04320.
- L-alanylglycine [extracellular] + ATP [cytoplasm] + Water [cytoplasm] -> ADP [cytoplasm] + L-alanylglycine [cytoplasm] + proton [cytoplasm] + hydrogenphosphate [cytoplasm]. L-alanylglycine transport via ABC system, encoded by BN424_RS11230 or BN424_RS13990 or BN424_RS11240 or BN424_RS11235 or BN424_RS05410 or BN424_RS05860 or BN424_RS01190 or BN424_RS04320 or BN424_RS02090 or BN424_RS05415 or BN424_RS09095.
- L-alanyl-L-histidine [extracellular] + ATP [cytoplasm] + Water [cytoplasm] -> ADP [cytoplasm] + L-alanyl-L-histidine [cytoplasm] + proton [cytoplasm] + hydrogenphosphate [cytoplasm]. L-alanyl-L-histidine transport via ABC system, encoded by BN424_RS11230 or BN424_RS11240 or BN424_RS13990 or BN424_RS11235 or BN424_RS02090 or BN424_RS05415 or BN424_RS09095 or BN424_RS05860 or BN424_RS05410 or BN424_RS01190 or BN424_RS04320.
- L-alanyl-L-leucine [extracellular] + ATP [cytoplasm] + Water [cytoplasm] -> ADP [cytoplasm] + L-alanyl-L-leucine [cytoplasm] + proton [cytoplasm] + hydrogenphosphate [cytoplasm]. L-alanyl-L-leucine transport via ABC system, encoded by BN424_RS11230 or BN424_RS13990 or BN424_RS11240 or BN424_RS11235 or BN424_RS05860 or BN424_RS04320 or BN424_RS05410 or BN424_RS01190 or BN424_RS02090 or BN424_RS05415 or BN424_RS09095.
- L-alanyl-L-threonine [extracellular] + ATP [cytoplasm] + Water [cytoplasm] -> ADP [cytoplasm] + L-alanyl-L-threonine [cytoplasm] + proton [cytoplasm] + hydrogenphosphate [cytoplasm]. L-alanyl-L-threonine transport via ABC system, encoded by BN424_RS11230 or BN424_RS11240 or BN424_RS13990 or BN424_RS11235 or BN424_RS02090 or BN424_RS05415 or BN424_RS09095 or BN424_RS05410 or BN424_RS05860 or BN424_RS04320 or BN424_RS01190.
- Allantoin [extracellular] + proton [extracellular] <-> Allantoin [cytoplasm] + proton [cytoplasm]. Allatoin transport in via proton symport, encoded by BN424_RS00945.
- Arbutin [extracellular] + Phosphoenolpyruvate [cytoplasm] -> Arbutin 6-phosphate [cytoplasm] + Pyruvate [cytoplasm]. arbutin transport via PEP:Pyr PTS, encoded by BN424_RS11375 and (BN424_RS04520 or BN424_RS14005 or BN424_RS00645 or BN424_RS04285 or BN424_RS16555 or BN424_RS00295) and unknown gene and (BN424_RS00295 or BN424_RS16555 or BN424_RS00645 or BN424_RS04285 or BN424_RS14005 or BN424_RS04520) and (BN424_RS00295 or BN424_RS16555 or BN424_RS04285 or BN424_RS00645 or BN424_RS14005 or BN424_RS04520).
- L-arabinose [extracellular] + ATP [cytoplasm] + Water [cytoplasm] -> ADP [cytoplasm] + L-arabinose [cytoplasm] + proton [cytoplasm] + hydrogenphosphate [cytoplasm]. L-arabinose transport via ABC system (EC 3.6.3.17), encoded by (BN424_RS11210 and BN424_RS11200 and BN424_RS11205) or BN424_RS01395.
- Arsenobetaine [extracellular] + ATP [cytoplasm] + Water [cytoplasm] -> ADP [cytoplasm] + Arsenobetaine [cytoplasm] + proton [cytoplasm] + hydrogenphosphate [cytoplasm]. arsenobetaine transport in via ABC system, encoded by (BN424_RS06580 or BN424_RS04670) and BN424_RS06575 and unknown gene.
- ATP [cytoplasm] + Biotin [extracellular] + Water [cytoplasm] -> ADP [cytoplasm] + Biotin [cytoplasm] + proton [cytoplasm] + hydrogenphosphate [cytoplasm]. Biotin transport via ABC system, encoded by BN424_RS15200.
- calcium(2+) [extracellular] + proton [cytoplasm] -> calcium(2+) [cytoplasm] + proton [extracellular]. Calcium transport via proton antiport, irreversible, no gene assigned.
- ATP [cytoplasm] + Cadmium [cytoplasm] + Water [cytoplasm] -> ADP [cytoplasm] + Cadmium [extracellular] + proton [cytoplasm] + hydrogenphosphate [cytoplasm]. cadmium transport out via ABC system (EC 3.6.3.3, 3.6.3.46), encoded by BN424_RS11760 or BN424_RS16670 or BN424_RS03090 or BN424_RS10915 or BN424_RS03155 or BN424_RS06615 or BN424_RS14855.
- cellobiose [extracellular] + Phosphoenolpyruvate [cytoplasm] -> 6-Phospho-beta-D-glucosyl-(1,4)-D-glucose [cytoplasm] + Pyruvate [cytoplasm]. cellobiose transport via PEPPyr PTS, encoded by ((BN424_RS13155 or BN424_RS14680 or BN424_RS02980 or BN424_RS12150) and (BN424_RS00925 or BN424_RS15295 or BN424_RS03300 or BN424_RS14190 or BN424_RS14655 or BN424_RS13485 or BN424_RS00690 or BN424_RS15830 or BN424_RS15030 or BN424_RS14670 or BN424_RS14285 or BN424_RS12170 or BN424_RS14140 or BN424_RS06160 or BN424_RS15065 or BN424_RS04640 or BN424_RS02955)) or BN424_RS12165 or BN424_RS15300 or BN424_RS12155 or BN424_RS12160 or BN424_RS13490 or BN424_RS15070 or BN424_RS14675 or BN424_RS00935.
- ATP [cytoplasm] + L-cysteinylglycine [extracellular] + Water [cytoplasm] -> ADP [cytoplasm] + L-cysteinylglycine [cytoplasm] + proton [cytoplasm] + hydrogenphosphate [cytoplasm]. L-cysteinylglycine transport via ABC system, encoded by BN424_RS11230 or BN424_RS13990 or BN424_RS11240 or BN424_RS11235 or BN424_RS02090 or BN424_RS05415 or BN424_RS09095 or BN424_RS05410 or BN424_RS05860 or BN424_RS04320 or BN424_RS01190.
- ATP [cytoplasm] + Choline [extracellular] + Water [cytoplasm] -> ADP [cytoplasm] + Choline [cytoplasm] + proton [cytoplasm] + hydrogenphosphate [cytoplasm]. choline transport via ABC system, encoded by (BN424_RS13200 or BN424_RS06715) and BN424_RS06710 and BN424_RS06705 and BN424_RS06720.
- ATP [cytoplasm] + Choline sulfate [extracellular] + Water [cytoplasm] -> ADP [cytoplasm] + Choline sulfate [cytoplasm] + proton [cytoplasm] + hydrogenphosphate [cytoplasm]. Choline ABC transport, encoded by BN424_RS06720 and (BN424_RS06715 or BN424_RS13200) and BN424_RS06710 and BN424_RS06705.
- Carbon dioxide [extracellular] <-> Carbon dioxide [cytoplasm]. CO2 Transporter via Diffusion, no gene assigned.
- Co2+ [cytoplasm] <-> Co2+ [extracellular]. cobalt transport in/out via permease (no H+), encoded by BN424_RS10250 or BN424_RS00605 or BN424_RS15900.
- ATP [cytoplasm] + L-Carnitine [extracellular] + Water [cytoplasm] -> ADP [cytoplasm] + L-Carnitine [cytoplasm] + proton [cytoplasm] + hydrogenphosphate [cytoplasm]. L-carnitine transport via ABC system, encoded by BN424_RS06705 and BN424_RS06710 and (BN424_RS06715 or BN424_RS13200) and BN424_RS06720.
- ATP [cytoplasm] + crotonobetaine [extracellular] + Water [cytoplasm] -> ADP [cytoplasm] + crotonobetaine [cytoplasm] + proton [cytoplasm] + hydrogenphosphate [cytoplasm]. Crotono-betaine ABC transport, encoded by (BN424_RS06580 or BN424_RS04670) and unknown gene and BN424_RS06575.
- meso-2,6-Diaminoheptanedioate [extracellular] + ATP [cytoplasm] + Water [cytoplasm] -> meso-2,6-Diaminoheptanedioate [cytoplasm] + ADP [cytoplasm] + proton [cytoplasm] + hydrogenphosphate [cytoplasm]. M-diaminopimelic acid ABC transport, no gene assigned.
- laurate [extracellular] <-> laurate [cytoplasm]. Fatty acid (dodecanoate) transport via facilitated irreversible diffusion, no gene assigned.
- ATP [cytoplasm] + Dextrin [extracellular] + Water [cytoplasm] -> ADP [cytoplasm] + Dextrin [cytoplasm] + proton [cytoplasm] + hydrogenphosphate [cytoplasm]. Dextrin uptake via ABC transporter, no gene assigned.
- ATP [cytoplasm] + Gemcitabine [extracellular] + Water [cytoplasm] -> ADP [cytoplasm] + Gemcitabine [cytoplasm] + proton [cytoplasm] + hydrogenphosphate [cytoplasm]. Gemcitabine (2,2-difluorodeoxycytidine) Purine nucleoside ABC transporter, encoded by 1234679.3.2822_25.peg or 1234679.3.2823_24.peg or 1234679.3.2824_23.peg or 1234679.3.2825_22.peg.
- 2,2-Difluorodeoxyuridine [cytoplasm] -> 2,2-Difluorodeoxyuridine [extracellular]. 2,2-Difluorodeoxyuridine export, encoded by 1234679.3.2822_25.peg or 1234679.3.2823_24.peg or 1234679.3.2824_23.peg or 1234679.3.2825_22.peg.
- L-dopa [extracellular] + Dopamine [cytoplasm] <-> L-dopa [cytoplasm] + Dopamine [extracellular]. L-Dopa/Dopamine antiport, encoded by 1234679.3.2881.peg.
- L-dopa [extracellular] + Dopamine [cytoplasm] + proton [cytoplasm] + Sodium [extracellular] <-> L-dopa [cytoplasm] + Dopamine [extracellular] + proton [extracellular] + Sodium [cytoplasm]. L-Dopa/Dopamine antiport via Na+ and proton, encoded by 1234679.3.2879.peg.
- ATP [cytoplasm] + 2-deoxy-D-ribose [extracellular] + Water [cytoplasm] -> ADP [cytoplasm] + 2-deoxy-D-ribose [cytoplasm] + proton [cytoplasm] + hydrogenphosphate [cytoplasm]. Deoxyribose transport via ABC system, encoded by BN424_RS13625 and BN424_RS13615 and BN424_RS13620 and BN424_RS13630.
- proton [extracellular] + D-lactate [extracellular] <-> proton [cytoplasm] + D-lactate [cytoplasm]. D-Lactate Transport via Proton Symport, no gene assigned.
- Ethanolamine [extracellular] + proton [extracellular] -> Ethanolamine [cytoplasm] + proton [cytoplasm]. Ethanolamine transport in via proton symport, encoded by BN424_RS02055.
- Ethanol [extracellular] + proton [extracellular] <-> Ethanol [cytoplasm] + proton [cytoplasm]. ethanol reversible transport via proton symport, no gene assigned.
- 5-Fluorocytosine [extracellular] <-> 5-Fluorocytosine [cytoplasm]. 5-fluorocytosine transport via Faciliated Diffusion, no gene assigned.
- ATP [cytoplasm] + Fe2+ [extracellular] + Water [cytoplasm] -> ADP [cytoplasm] + Fe2+ [cytoplasm] + proton [cytoplasm] + hydrogenphosphate [cytoplasm]. iron (II) transport via ABC system, encoded by BN424_RS09455.
- ATP [cytoplasm] + Fe3+ [extracellular] + Water [cytoplasm] -> ADP [cytoplasm] + Fe3+ [cytoplasm] + proton [cytoplasm] + hydrogenphosphate [cytoplasm]. iron (III) transport via ABC system (EC 3.6.3.30), no gene assigned.
- ATP [cytoplasm] + Ferrichrome [extracellular] + Water [cytoplasm] -> ADP [cytoplasm] + Ferrichrome [cytoplasm] + proton [cytoplasm] + hydrogenphosphate [cytoplasm]. Ferrichrome transport via ABC module, encoded by (BN424_RS05875 and unknown gene and BN424_RS05885) or (unknown gene and (BN424_RS07950 or BN424_RS14565) and unknown genes.
- Folate [extracellular] + proton [extracellular] <-> Folate [cytoplasm] + proton [cytoplasm]. Folate Transport via Proton Symport, no gene assigned.
- Formate [extracellular] + proton [extracellular] <-> Formate [cytoplasm] + proton [cytoplasm]. formate transport in via proton symport, encoded by BN424_RS13885.
- D-Fructose [extracellular] + Phosphoenolpyruvate [cytoplasm] -> D-Fructose 1-phosphate [cytoplasm] + Pyruvate [cytoplasm]. D-fructose transport via PEP:Pyr PTS, encoded by unknown gene and BN424_RS11375 and (BN424_RS14645 or BN424_RS09315) and (BN424_RS09315 or BN424_RS14735 or BN424_RS14645) and (BN424_RS14645 or BN424_RS09315 or BN424_RS14740).
- galactitol [extracellular] + Phosphoenolpyruvate [cytoplasm] -> Galactitol 1-phosphate [cytoplasm] + Pyruvate [cytoplasm]. Galactitol transport via PEP:Pyr PTS, encoded by unknown gene and BN424_RS11375 and unknown genes.
- ATP [cytoplasm] + D-Galactose [extracellular] + Water [cytoplasm] -> ADP [cytoplasm] + D-Galactose [cytoplasm] + proton [cytoplasm] + hydrogenphosphate [cytoplasm]. D-galactose transport via ABC system (EC 3.6.3.17), no gene assigned.
- D-Glucosamine [extracellular] + Phosphoenolpyruvate [cytoplasm] -> D-Glucosamine 6-phosphate [cytoplasm] + Pyruvate [cytoplasm]. D-glucosamine transport via PEP:Pyr PTS, encoded by unknown gene and BN424_RS11375.
- ATP [cytoplasm] + gamma-butyrobetaine [extracellular] + Water [cytoplasm] -> ADP [cytoplasm] + gamma-butyrobetaine [cytoplasm] + proton [cytoplasm] + hydrogenphosphate [cytoplasm]. gbbtn[c] ABC transport, encoded by unknown gene and BN424_RS06575 and (BN424_RS04670 or BN424_RS06580).
- D-gluconate [extracellular] + proton [extracellular] <-> D-gluconate [cytoplasm] + proton [cytoplasm]. D-gluconate transport via proton symport, reversible, encoded by BN424_RS02555.
- ATP [cytoplasm] + D-glucose [extracellular] + Water [cytoplasm] -> ADP [cytoplasm] + D-glucose [cytoplasm] + proton [cytoplasm] + hydrogenphosphate [cytoplasm]. D-glucose transport via ABC system (EC 3.6.3.17), encoded by (BN424_RS11205 and BN424_RS11200 and BN424_RS11210) or BN424_RS01395.
- D-glucose [extracellular] + Phosphoenolpyruvate [cytoplasm] -> D-Glucose 6-phosphate [cytoplasm] + Pyruvate [cytoplasm]. D-glucose transport via PEP:Pyr PTS, encoded by unknown genes and BN424_RS11375 and unknown genes or ((BN424_RS01690 or BN424_RS03320) and (BN424_RS03320 or BN424_RS01690)).
- ATP [cytoplasm] + L-glutamine [extracellular] + Water [cytoplasm] -> ADP [cytoplasm] + L-glutamine [cytoplasm] + proton [cytoplasm] + hydrogenphosphate [cytoplasm]. L-glutamine transport via ABC system (EC 3.6.3.21), encoded by unknown gene and BN424_RS04685 and BN424_RS02505.
- 4-Aminobutanoate [cytoplasm] + L-glutamate [extracellular] <-> 4-Aminobutanoate [extracellular] + L-glutamate [cytoplasm]. 4-aminobutyrate/glutamate antiport, encoded by BN424_RS01620 or BN424_RS16980.
- L-glutamate [extracellular] + Sodium [extracellular] <-> L-glutamate [cytoplasm] + Sodium [cytoplasm]. Na+/glutamate symport (reversible), encoded by BN424_RS04980 or BN424_RS03985.
- ATP [cytoplasm] + Glycyl-L-asparagine [extracellular] + Water [cytoplasm] -> ADP [cytoplasm] + Glycyl-L-asparagine [cytoplasm] + proton [cytoplasm] + hydrogenphosphate [cytoplasm]. Glycyl-L-asparagine transport via ABC system, encoded by BN424_RS11230 or BN424_RS13990 or BN424_RS11240 or BN424_RS11235 or BN424_RS09095 or BN424_RS05415 or BN424_RS02090 or BN424_RS05410 or BN424_RS05860 or BN424_RS01190 or BN424_RS04320.
- ATP [cytoplasm] + Glycyl-L-aspartate [extracellular] + Water [cytoplasm] -> ADP [cytoplasm] + Glycyl-L-aspartate [cytoplasm] + proton [cytoplasm] + hydrogenphosphate [cytoplasm]. Glycyl-L-aspartate transport via ABC system, encoded by BN424_RS11230 or BN424_RS11240 or BN424_RS13990 or BN424_RS11235 or BN424_RS09095 or BN424_RS05415 or BN424_RS02090 or BN424_RS05410 or BN424_RS05860 or BN424_RS01190 or BN424_RS04320.
- ATP [cytoplasm] + glycine betaine [extracellular] + Water [cytoplasm] -> ADP [cytoplasm] + glycine betaine [cytoplasm] + proton [cytoplasm] + hydrogenphosphate [cytoplasm]. Glycine betaine transport via ABC system, encoded by ((BN424_RS04670 or BN424_RS06580) and BN424_RS06575 and unknown gene) or BN424_RS04665 or BN424_RS06580 or BN424_RS04670.
- ATP [cytoplasm] + Glycerol 3-phosphate [extracellular] + Water [cytoplasm] -> ADP [cytoplasm] + Glycerol 3-phosphate [cytoplasm] + proton [cytoplasm] + hydrogenphosphate [cytoplasm]. sn-Glycerol 3-phosphate transport via ABC system (EC 3.6.3.20), encoded by BN424_RS14715 or BN424_RS14700 or BN424_RS14705 or BN424_RS14710.
- ATP [cytoplasm] + Gly-Cys [extracellular] + Water [cytoplasm] -> ADP [cytoplasm] + Gly-Cys [cytoplasm] + proton [cytoplasm] + hydrogenphosphate [cytoplasm]. Gly-Cys ABC transporter, encoded by BN424_RS11230 or BN424_RS11240 or BN424_RS13990 or BN424_RS11235 or BN424_RS09095 or BN424_RS05415 or BN424_RS02090 or BN424_RS05410 or BN424_RS05860 or BN424_RS04320 or BN424_RS01190.
- Glycerol [cytoplasm] <-> Glycerol [extracellular]. Glycerol Transport via Channel, encoded by BN424_RS00250 or BN424_RS04955.
- ATP [cytoplasm] + Glycyl-L-glutamine [extracellular] + Water [cytoplasm] -> ADP [cytoplasm] + Glycyl-L-glutamine [cytoplasm] + proton [cytoplasm] + hydrogenphosphate [cytoplasm]. Glycyl-L-glutamine transport via ABC system, encoded by BN424_RS11230 or BN424_RS13990 or BN424_RS11240 or BN424_RS11235 or BN424_RS04320 or BN424_RS05860 or BN424_RS05410 or BN424_RS01190 or BN424_RS05415 or BN424_RS09095 or BN424_RS02090.
- ATP [cytoplasm] + Glycyl-L-glutamate [extracellular] + Water [cytoplasm] -> ADP [cytoplasm] + Glycyl-L-glutamate [cytoplasm] + proton [cytoplasm] + hydrogenphosphate [cytoplasm]. Glycyl-L-glutamate transport via ABC system, encoded by BN424_RS11230 or BN424_RS13990 or BN424_RS11240 or BN424_RS11235 or BN424_RS05415 or BN424_RS09095 or BN424_RS02090 or BN424_RS05860 or BN424_RS05410 or BN424_RS01190 or BN424_RS04320.
- Glycylleucine [extracellular] + proton [extracellular] -> Glycylleucine [cytoplasm] + proton [cytoplasm]. Transport of Glycylleucine by the Apical Pept1 Amino Acid Transporters, encoded by BN424_RS11230 or BN424_RS13990 or BN424_RS11240 or BN424_RS11235 or BN424_RS05860 or BN424_RS01190 or BN424_RS05410 or BN424_RS04320 or BN424_RS09095 or BN424_RS05415 or BN424_RS02090.
- ATP [cytoplasm] + Glycyl-L-methionine [extracellular] + Water [cytoplasm] -> ADP [cytoplasm] + Glycyl-L-methionine [cytoplasm] + proton [cytoplasm] + hydrogenphosphate [cytoplasm]. Glycyl-L-methionine transport via ABC system, encoded by BN424_RS11230 or BN424_RS13990 or BN424_RS11240 or BN424_RS11235 or BN424_RS05410 or BN424_RS05860 or BN424_RS04320 or BN424_RS01190 or BN424_RS09095 or BN424_RS05415 or BN424_RS02090.
- ATP [cytoplasm] + Glycylphenylalanine [extracellular] + Water [cytoplasm] -> ADP [cytoplasm] + Glycylphenylalanine [cytoplasm] + proton [cytoplasm] + hydrogenphosphate [cytoplasm]. Glycyl-L-phenylalanine transport via ABC system, encoded by BN424_RS11230 or BN424_RS11240 or BN424_RS13990 or BN424_RS11235 or BN424_RS09095 or BN424_RS05415 or BN424_RS02090 or BN424_RS01190 or BN424_RS05860 or BN424_RS05410 or BN424_RS04320.
- ATP [cytoplasm] + Glycylproline [extracellular] + Water [cytoplasm] -> ADP [cytoplasm] + Glycylproline [cytoplasm] + proton [cytoplasm] + hydrogenphosphate [cytoplasm]. Glycyl-L-proline transport via ABC system, encoded by BN424_RS11230 or BN424_RS13990 or BN424_RS11240 or BN424_RS11235 or BN424_RS02090 or BN424_RS05415 or BN424_RS09095 or BN424_RS05410 or BN424_RS05860 or BN424_RS01190 or BN424_RS04320.
- ATP [cytoplasm] + Glycyl-L-tyrosine [extracellular] + Water [cytoplasm] -> ADP [cytoplasm] + Glycyl-L-tyrosine [cytoplasm] + proton [cytoplasm] + hydrogenphosphate [cytoplasm]. Glycyl-L-tyrosine transport via ABC system, encoded by BN424_RS11230 or BN424_RS11240 or BN424_RS13990 or BN424_RS11235 or BN424_RS05415 or BN424_RS09095 or BN424_RS02090 or BN424_RS05860 or BN424_RS01190 or BN424_RS05410 or BN424_RS04320.
- Water [extracellular] <-> Water [cytoplasm]. H2O Transport via Diffusion, no gene assigned.
- Hydrogen sulfide [extracellular] <-> Hydrogen sulfide [cytoplasm]. h2s transport (diffusion), no gene assigned.
- ATP [cytoplasm] + Water [cytoplasm] + Protoheme [extracellular] -> ADP [cytoplasm] + proton [cytoplasm] + Protoheme [cytoplasm] + hydrogenphosphate [cytoplasm]. Heme transport via ABC system (EC 3.6.3.41), no gene assigned.
- ATP [cytoplasm] + Water [cytoplasm] + Hg2+ [cytoplasm] -> ADP [cytoplasm] + proton [cytoplasm] + Hg2+ [extracellular] + hydrogenphosphate [cytoplasm]. Mercury (Hg+2) ABC transporter, encoded by BN424_RS03155 or BN424_RS10915 or BN424_RS16670 or BN424_RS03090 or BN424_RS14855 or BN424_RS06615 or BN424_RS11760.
- proton [extracellular] + L-histidine [extracellular] <-> proton [cytoplasm] + L-histidine [cytoplasm]. L-histidine reversible transport via proton symport, no gene assigned.
- Hypoxanthine [extracellular] <-> Hypoxanthine [cytoplasm]. Hypoxanthine Transport, encoded by BN424_RS05120.
- ATP [cytoplasm] + Water [cytoplasm] + L-isoleucine [extracellular] -> ADP [cytoplasm] + proton [cytoplasm] + L-isoleucine [cytoplasm] + hydrogenphosphate [cytoplasm]. L-isoleucine transport via ABC system, encoded by BN424_RS03880 or BN424_RS03860 or BN424_RS03870 or BN424_RS03875 or BN424_RS03865.
- ATP [cytoplasm] + Water [cytoplasm] + Lactose [extracellular] -> ADP [cytoplasm] + proton [cytoplasm] + Lactose [cytoplasm] + hydrogenphosphate [cytoplasm]. lactose transport via ABC system (import), no gene assigned.
- ATP [cytoplasm] + Water [cytoplasm] + L-leucine [extracellular] -> ADP [cytoplasm] + proton [cytoplasm] + L-leucine [cytoplasm] + hydrogenphosphate [cytoplasm]. L-leucine transport via ABC system, encoded by BN424_RS03880 or BN424_RS03860 or BN424_RS03870 or BN424_RS03875 or BN424_RS03865.
- proton [extracellular] + L-lactate [extracellular] <-> proton [cytoplasm] + L-lactate [cytoplasm]. L-Lactate Reversible Transport via Proton Symport, no gene assigned.
- ATP [cytoplasm] + Water [cytoplasm] + Maltohexaose [extracellular] -> ADP [cytoplasm] + proton [cytoplasm] + Maltohexaose [cytoplasm] + hydrogenphosphate [cytoplasm]. maltohexaose transport via ABC system, encoded by BN424_RS11930 or BN424_RS01905 or BN424_RS11925 or BN424_RS11935.
- ATP [cytoplasm] + Water [cytoplasm] + maltotriose [extracellular] -> ADP [cytoplasm] + proton [cytoplasm] + maltotriose [cytoplasm] + hydrogenphosphate [cytoplasm]. Maltotriose transport via ABC system (EC 3.6.3), encoded by BN424_RS11935 and unknown gene and (BN424_RS11925 or BN424_RS01905) and BN424_RS11930.
- ATP [cytoplasm] + Water [cytoplasm] + Maltose [extracellular] -> ADP [cytoplasm] + proton [cytoplasm] + Maltose [cytoplasm] + hydrogenphosphate [cytoplasm]. maltose transport via ABC system (EC 3.6.3.19), encoded by (BN424_RS11210 and BN424_RS11200 and BN424_RS11205) or BN424_RS01395 or (BN424_RS11930 and (BN424_RS01905 or BN424_RS11925) and BN424_RS11935).
- Maltose [extracellular] + Phosphoenolpyruvate [cytoplasm] -> Maltose 6-phosphate [cytoplasm] + Pyruvate [cytoplasm]. maltose transport via PEP:Pyr PTS, encoded by BN424_RS11375 and unknown gene and (BN424_RS01690 or BN424_RS03320) and (BN424_RS03320 or BN424_RS01690).
- ATP [cytoplasm] + Water [cytoplasm] + D-Mannose [extracellular] -> ADP [cytoplasm] + proton [cytoplasm] + D-Mannose [cytoplasm] + hydrogenphosphate [cytoplasm]. mannose transport via ABC transporter, no gene assigned.
- D-Mannose [extracellular] + Phosphoenolpyruvate [cytoplasm] -> D-Mannose 6-phosphate [cytoplasm] + Pyruvate [cytoplasm]. D-mannose transport via PEP:Pyr PTS, encoded by BN424_RS04555 or BN424_RS11720 or BN424_RS00630 or ((BN424_RS00620 or BN424_RS04535) and unknown gene and (BN424_RS00625 or BN424_RS04550) and BN424_RS11375 and (BN424_RS04545 or BN424_RS00620)).
- ATP [cytoplasm] + Water [cytoplasm] + L-methionyl-L-alanine [extracellular] -> ADP [cytoplasm] + proton [cytoplasm] + L-methionyl-L-alanine [cytoplasm] + hydrogenphosphate [cytoplasm]. L-methionyl-L-alanine transport via ABC system, encoded by BN424_RS11230 or BN424_RS11240 or BN424_RS13990 or BN424_RS11235 or BN424_RS02090 or BN424_RS09095 or BN424_RS05415 or BN424_RS05860 or BN424_RS01190 or BN424_RS05410 or BN424_RS04320.
- ATP [cytoplasm] + Water [cytoplasm] + D-Methionine [extracellular] -> ADP [cytoplasm] + proton [cytoplasm] + D-Methionine [cytoplasm] + hydrogenphosphate [cytoplasm]. D-methionine transport via ABC system, encoded by (BN424_RS04415 or BN424_RS13555) and unknown gene and (BN424_RS13560 or BN424_RS00875 or BN424_RS04420).
- ATP [cytoplasm] + Water [cytoplasm] + L-Methionine Sulfoxide [extracellular] -> ADP [cytoplasm] + proton [cytoplasm] + L-Methionine Sulfoxide [cytoplasm] + hydrogenphosphate [cytoplasm]. L-methionine S-oxide transport via ABC system, encoded by (BN424_RS13560 or BN424_RS00875 or BN424_RS04420) and unknown gene and (BN424_RS13555 or BN424_RS04415).
- ATP [cytoplasm] + Water [cytoplasm] + L-methionine-R-sulfoxide [extracellular] -> ADP [cytoplasm] + proton [cytoplasm] + L-methionine-R-sulfoxide [cytoplasm] + hydrogenphosphate [cytoplasm]. L-methionine R-oxide transport via ABC system, encoded by (BN424_RS04415 or BN424_RS13555) and unknown gene and (BN424_RS04420 or BN424_RS00875 or BN424_RS13560).
- ATP [cytoplasm] + Water [cytoplasm] + L-methionine [extracellular] -> ADP [cytoplasm] + proton [cytoplasm] + L-methionine [cytoplasm] + hydrogenphosphate [cytoplasm]. L-methionine transport via ABC system, encoded by (BN424_RS04415 or BN424_RS13555) and unknown gene and (BN424_RS04420 or BN424_RS13560 or BN424_RS00875).
- D-Mannitol [extracellular] + Phosphoenolpyruvate [cytoplasm] -> D-Mannitol 1-phosphate [cytoplasm] + Pyruvate [cytoplasm]. mannitol transport via PEP:Pyr PTS, encoded by BN424_RS11375 and (BN424_RS08495 or BN424_RS01205) and (BN424_RS01205 or BN424_RS08495) and BN424_RS08485 and unknown gene.
- ATP [cytoplasm] + Water [cytoplasm] + Mn2+ [extracellular] -> ADP [cytoplasm] + proton [cytoplasm] + Mn2+ [cytoplasm] + hydrogenphosphate [cytoplasm]. manganese transport via ABC system (EC 3.6.3.35), encoded by BN424_RS15035 and BN424_RS15045 and unknown genes.
- proton [extracellular] + Mn2+ [extracellular] -> proton [cytoplasm] + Mn2+ [cytoplasm]. manganese transport in via proton symport, encoded by BN424_RS07750.
- proton [extracellular] + Sodium [cytoplasm] <-> proton [cytoplasm] + Sodium [extracellular]. Sodium Proton Antiporter (H:Na Is 1:1), encoded by BN424_RS01780 or BN424_RS09870 or BN424_RS11540 or BN424_RS02910 or ((BN424_RS09870 or BN424_RS02910 or BN424_RS11540 or BN424_RS01780) and unknown gene).
- Ammonium [extracellular] <-> Ammonium [cytoplasm]. Transport of Ammonium ion (EC 3.2.1.18), no gene assigned.
- NMN [extracellular] -> NMN [cytoplasm]. NMN permease, no gene assigned.
- O2 [extracellular] -> O2 [cytoplasm]. O2 transport in via diffusion, no gene assigned.
- proton [extracellular] + octadecanoate (n-C18:0) [extracellular] -> proton [cytoplasm] + octadecanoate (n-C18:0) [cytoplasm]. Octadecanoate transport via proton symport, no gene assigned.
- ATP [cytoplasm] + Water [cytoplasm] + Lead [cytoplasm] -> ADP [cytoplasm] + proton [cytoplasm] + Lead [extracellular] + hydrogenphosphate [cytoplasm]. Lead (Pb+2) ABC transporter, encoded by BN424_RS06615 or BN424_RS14855 or BN424_RS03090 or BN424_RS16670 or BN424_RS10915 or BN424_RS03155 or BN424_RS11760.
- proton [extracellular] + L-phenylalanine [extracellular] <-> proton [cytoplasm] + L-phenylalanine [cytoplasm]. L-phenylalanine reversible transport via proton symport, no gene assigned.
- ATP [cytoplasm] + Water [cytoplasm] + hydrogenphosphate [extracellular] -> ADP [cytoplasm] + proton [cytoplasm] + 2 hydrogenphosphate [cytoplasm]. phosphate transport via ABC system (EC 3.6.3.27), encoded by BN424_RS12785 and BN424_RS12790 and (BN424_RS12775 or BN424_RS12780) and (BN424_RS12795 or BN424_RS12800).
- Sodium [extracellular] + (R)-Pantothenate [extracellular] -> Sodium [cytoplasm] + (R)-Pantothenate [cytoplasm]. Pantothenate sodium symporter, no gene assigned.
- ATP [cytoplasm] + Water [cytoplasm] + L-proline [extracellular] -> ADP [cytoplasm] + proton [cytoplasm] + hydrogenphosphate [cytoplasm] + L-proline [cytoplasm]. L-proline transport via ABC system, encoded by BN424_RS04665.
- ATP [cytoplasm] + Water [cytoplasm] + Putrescine [extracellular] -> ADP [cytoplasm] + proton [cytoplasm] + hydrogenphosphate [cytoplasm] + Putrescine [cytoplasm]. Putrescine-ABC transport (EC 3.6.3.31), encoded by unknown gene and (BN424_RS01805 or BN424_RS16495) and (BN424_RS01790 or BN424_RS16500) and unknown gene and (BN424_RS16510 or BN424_RS01795) and (BN424_RS16505 or BN424_RS01800) and unknown gene.
- ATP [cytoplasm] + Water [cytoplasm] + Ubiquinone-8 [extracellular] -> ADP [cytoplasm] + proton [cytoplasm] + hydrogenphosphate [cytoplasm] + Ubiquinone-8 [cytoplasm]. Ubiquinone-8 uptake via ABC transporter, no gene assigned.
- proton [extracellular] + Riboflavin [extracellular] <-> proton [cytoplasm] + Riboflavin [cytoplasm]. riboflavin transport in via proton symport reversible, encoded by BN424_RS07140.
- Phosphoenolpyruvate [cytoplasm] + Salicin [extracellular] -> Pyruvate [cytoplasm] + Salicin 6-phosphate [cytoplasm]. salicin transport via PEP:Pyr PTS, encoded by (BN424_RS14005 or BN424_RS04520 or BN424_RS16555 or BN424_RS00295 or BN424_RS04285 or BN424_RS00645) and (BN424_RS04520 or BN424_RS14005 or BN424_RS04285 or BN424_RS00645 or BN424_RS00295 or BN424_RS16555) and BN424_RS11375 and unknown gene and (BN424_RS04520 or BN424_RS14005 or BN424_RS04285 or BN424_RS00645 or BN424_RS16555 or BN424_RS00295).
- Phosphoenolpyruvate [cytoplasm] + D-glucitol [extracellular] -> Pyruvate [cytoplasm] + D-Sorbitol 6-phosphate [cytoplasm]. D sorbitol transport via PEPPyr PTS, encoded by unknown genes and BN424_RS11375 and unknown gene.
- proton [extracellular] + L-serine [extracellular] <-> proton [cytoplasm] + L-serine [cytoplasm]. L-serine reversible transport via proton symport, encoded by BN424_RS17280.
- ATP [cytoplasm] + Water [cytoplasm] + Siroheme [extracellular] -> ADP [cytoplasm] + proton [cytoplasm] + hydrogenphosphate [cytoplasm] + Siroheme [cytoplasm]. Siroheme transport via ABC system, no gene assigned.
- proton [extracellular] + sulfate [extracellular] <-> proton [cytoplasm] + sulfate [cytoplasm]. sulfate transport in via proton symport, encoded by BN424_RS07675.
- ATP [cytoplasm] + Water [cytoplasm] + Spermidine [extracellular] -> ADP [cytoplasm] + proton [cytoplasm] + hydrogenphosphate [cytoplasm] + Spermidine [cytoplasm]. spermidine transport via ABC system (EC 3.6.3.31), encoded by unknown gene and (BN424_RS01800 or BN424_RS16505) and (BN424_RS16510 or BN424_RS01795) and unknown genes and (BN424_RS01790 or BN424_RS16500) and (BN424_RS01805 or BN424_RS16495).
- proton [extracellular] + Succinate [extracellular] <-> proton [cytoplasm] + Succinate [cytoplasm]. succinate transport via proton symport, no gene assigned.
- Phosphoenolpyruvate [cytoplasm] + Sucrose [extracellular] -> Pyruvate [cytoplasm] + Sucrose 6-phosphate [cytoplasm]. sucrose transport via PEP:Pyr PTS (EC 2.7.1.69), encoded by BN424_RS11375 and (BN424_RS02285 or BN424_RS03170) and unknown gene and (BN424_RS02285 or BN424_RS03170).
- proton [cytoplasm] + Thiamin [extracellular] <-> proton [extracellular] + Thiamin [cytoplasm]. Thiamine Transport in via Proton Antiport, no gene assigned.
- Phosphoenolpyruvate [cytoplasm] + Trehalose [extracellular] -> Pyruvate [cytoplasm] + alpha,alpha-Trehalose 6-phosphate [cytoplasm]. trehalose transport via PEP:Pyr PTS (EC 2.7.1.69), encoded by unknown gene and BN424_RS17040 and BN424_RS17040 and BN424_RS11375.
- proton [extracellular] + tetradecanoate (n-C14:0) [extracellular] -> proton [cytoplasm] + tetradecanoate (n-C14:0) [cytoplasm]. Tetradecanoate transport via proton symport, no gene assigned.
- proton [extracellular] + L-tyrosine [extracellular] <-> proton [cytoplasm] + L-tyrosine [cytoplasm]. L-tyrosine reversible transport via proton symport, encoded by 1234679.3.2881.peg.
- proton [extracellular] + uracil [extracellular] -> proton [cytoplasm] + uracil [cytoplasm]. uracil transport in via proton symport, encoded by BN424_RS08030.
- Urea [extracellular] <-> Urea [cytoplasm]. Urea Transport via Facilitate Diffusion, encoded by BN424_RS04330.
- ATP [cytoplasm] + Water [cytoplasm] + L-valine [extracellular] -> ADP [cytoplasm] + proton [cytoplasm] + hydrogenphosphate [cytoplasm] + L-valine [cytoplasm]. L-valine transport via ABC system, encoded by BN424_RS03880 or BN424_RS03860 or BN424_RS03870 or BN424_RS03875 or BN424_RS03865.
- proton [extracellular] + Xanthine [extracellular] -> proton [cytoplasm] + Xanthine [cytoplasm]. xanthine transport in via proton symport, encoded by BN424_RS03950.
- ATP [cytoplasm] + Water [cytoplasm] + Zinc [extracellular] -> ADP [cytoplasm] + proton [cytoplasm] + hydrogenphosphate [cytoplasm] + Zinc [cytoplasm]. zinc transport via ABC system (EC 3.6.3.5), encoded by (BN424_RS02615 or BN424_RS01865) and BN424_RS01870 and BN424_RS01875.
- L-arginine [extracellular] + Ornithine [cytoplasm] <-> L-arginine [cytoplasm] + Ornithine [extracellular]. Y+Lat2 Utilized Transport, encoded by BN424_RS04385 or BN424_RS01295.
- Chloride [extracellular] <-> Chloride [cytoplasm]. Major Facilitator(MFS) TCDB:2.A.1.14.6, encoded by BN424_RS02230.
- ATP [cytoplasm] + Cu2+ [extracellular] + Water [cytoplasm] -> ADP [cytoplasm] + Cu2+ [cytoplasm] + proton [cytoplasm] + hydrogenphosphate [cytoplasm]. Copper transport via ABC system (EC 3.6.3.4), encoded by BN424_RS11760 or BN424_RS14855 or BN424_RS06615 or BN424_RS03155 or BN424_RS16670 or BN424_RS10915 or BN424_RS03090.
- ATP [cytoplasm] + Cu2+ [cytoplasm] + Water [cytoplasm] -> ADP [cytoplasm] + Cu2+ [extracellular] + proton [cytoplasm] + hydrogenphosphate [cytoplasm]. Copper export via ATPase (EC 3.6.3, 3.6.3.4), encoded by BN424_RS11760 or BN424_RS06615 or BN424_RS14855 or BN424_RS16670 or BN424_RS03090 or BN424_RS10915 or BN424_RS03155.
- ATP [cytoplasm] + Water [cytoplasm] + potassium [extracellular] -> ADP [cytoplasm] + proton [extracellular] + potassium [cytoplasm] + hydrogenphosphate [cytoplasm]. H+/K+ Gastric/Non-Gastric P-ATPase And ABC ATPase (EC 3.6.3.10, 3.6.3.12), encoded by BN424_RS03050 or BN424_RS03040 or BN424_RS03055.
- potassium [extracellular] <-> potassium [cytoplasm]. potassium transport via uniport reversible (facilitated diffusion), no gene assigned.
- proton [extracellular] + potassium [cytoplasm] -> proton [cytoplasm] + potassium [extracellular]. potassium proton antiporter irreversible, encoded by BN424_RS11400 or BN424_RS14770 or BN424_RS06245.
- ATP [cytoplasm] + Water [cytoplasm] + magnesium [extracellular] -> ADP [cytoplasm] + proton [cytoplasm] + magnesium [cytoplasm] + hydrogenphosphate [cytoplasm]. magnesium transport via ABC system (EC 3.6.3.2), no gene assigned.
- magnesium [cytoplasm] <-> magnesium [extracellular]. magnesium transport in/out via permease (no H+), encoded by BN424_RS15900 or BN424_RS00605 or BN424_RS10250.
- ATP [cytoplasm] + Water [cytoplasm] + D-ribose [cytoplasm] -> ADP [cytoplasm] + proton [cytoplasm] + hydrogenphosphate [cytoplasm] + D-ribose [extracellular]. D-ribose transport out via ABC system, encoded by BN424_RS13630 and BN424_RS13620 and BN424_RS13625 and BN424_RS13615.
- ATP [cytoplasm] + Water [cytoplasm] + D-ribose [extracellular] -> ADP [cytoplasm] + proton [cytoplasm] + hydrogenphosphate [cytoplasm] + D-ribose [cytoplasm]. D-ribose transport via ABC system (EC 3.6.3.17), encoded by BN424_RS13625 and BN424_RS13615 and BN424_RS13620 and BN424_RS13630.